# Xylene degradation - Achromobacter sp. JD417
KEGG pathway achj00622
Organism: Achromobacter sp. JD417 (Prokaryotes > Bacteria > Betaproteobacteria > Achromobacter)
The steps and any description are KEGG's general ones. This genome's genes are matched to them by orthology.
Only part of this genome's gene assignments is listed here.
Class: Metabolism > Xenobiotics biodegradation and metabolism

Reactions
- cis-1,2-Dihydroxy-4-methylcyclohexa-3,5-diene-1-carboxylate => 4-Methylcatechol. cis-1,2-Dihydroxy-4-methylcyclohexa-3,5-diene-1-carboxylate + NAD+ <=> 4-Methylcatechol + CO2 + NADH + H+ (R05292, EC 1.3.1.67). Catalysed by dihydroxycyclohexadiene carboxylate dehydrogenase: LN047_23250.
- 1,2-Dihydroxy-6-methylcyclohexa-3,5-dienecarboxylate => 2,3-Dihydroxytoluene. 1,2-Dihydroxy-6-methylcyclohexa-3,5-dienecarboxylate + NAD+ <=> 2,3-Dihydroxytoluene + NADH + CO2 + H+ (R05314, EC 1.3.1.68). Catalysed by dihydroxycyclohexadiene carboxylate dehydrogenase: LN047_23250.
- 1,6-Dihydroxy-5-methylcyclohexa-2,4-dienecarboxylate => 2,3-Dihydroxytoluene. 1,6-Dihydroxy-5-methylcyclohexa-2,4-dienecarboxylate + NAD+ <=> 2,3-Dihydroxytoluene + CO2 + NADH + H+ (R05309, EC 1.3.1.-). Catalysed by dihydroxycyclohexadiene carboxylate dehydrogenase: LN047_23250.
- cis-1,2-Dihydroxy-4-methylcyclohexa-3,5-diene-1-carboxylate => 4-Methylcatechol. cis-1,2-Dihydroxy-4-methylcyclohexa-3,5-diene-1-carboxylate + NADP+ <=> 4-Methylcatechol + CO2 + NADPH + H+ (R05293, EC 1.3.1.67). Catalysed by dihydroxycyclohexadiene carboxylate dehydrogenase: LN047_23250.
